One subsystem of 999422.3 (emmamglass/ProbioticsAndWomensHealth), a genome-scale metabolic model of Segatella maculosa OT 289: 13 reactions and 8 genes.
The model file names no subsystems; reactions are grouped by the subsystem or pathway that their identifiers have in BiGG, VMH, KEGG or MetaCyc, so a group may be only a fragment of its pathway.
Identifiers like poc:NCTC13071_01923 are KEGG genes, often of other species, which seem to stand in for this genome's matching genes.

- 10-Formyltetrahydrofolate + L-Methionyl-tRNA <=> N-Formylmethionyl-tRNA + H+ + Tetrahydrofolate in the cytosol. 10-Formyltetrahydrofolate:L-methionyl-tRNA N-formyltransferase (EC 2.1.2.9), encoded by poc:NCTC13071_01923 or exm:U719_10860.
- 2 H+ + Tetrahydrofolate + N-Formyl-GAR <=> H2O + 5-10-Methenyltetrahydrofolate + GAR in the cytosol. N2-Formyl-N1-(5-phospho-D-ribosyl)glycinamide formyltransferase (EC 2.1.2.2), encoded by poc:NCTC13071_02193.
- H+ + 10-Formyltetrahydrofolate <=> H2O + 5-10-Methenyltetrahydrofolate in the cytosol. Methenyltetrahydrofolate Cyclohydrolase (EC 3.5.4.9), encoded by poc:NCTC13071_01275.
- NADPH + 5-10-Methenyltetrahydrofolate <=> NADP + 5-10-Methylenetetrahydrofolate in the cytosol. Methylenetetrahydrofolate Dehydrogenase (Nadp+) (EC 1.5.1.5), encoded by poc:NCTC13071_01275.
- NADH + H+ + 5-10-Methylenetetrahydrofolate <=> NAD + 5-Methyltetrahydrofolate in the cytosol. 5-Methyltetrahydrofolate:Nad+ Oxidoreductase (EC 1.5.1.20), encoded by pru:PRU_1700.
- NADPH + H+ + 5-10-Methylenetetrahydrofolate <=> NADP + 5-Methyltetrahydrofolate in the cytosol. 5,10-methylenetetrahydrofolate reductase (FADH)-(NADP) (EC 1.5.1.20), encoded by pru:PRU_1700.
- Folate + 2 NADPH + 2 H+ <=> 2 NADP + Tetrahydrofolate in the cytosol. 5,6,7,8-Tetrahydrofolate:Nadp+ Oxidoreductase (EC 1.5.1.3), encoded by poc:NCTC13071_02210.
- NADP + Tetrahydrofolate <=> NADPH + H+ + Dihydrofolate in the cytosol. 5,6,7,8-tetrahydrofolate:NADP+ oxidoreductase (EC 1.5.1.3), encoded by poc:NCTC13071_02210.
- NAD + Dihydrofolate <=> NADH + H+ + Folate in the cytosol. Dihydrofolate:NAD+ oxidoreductase (EC 1.5.1.3), encoded by poc:NCTC13071_02210.
- 2 NAD + Tetrahydrofolate <=> 2 NADH + 2 H+ + Folate in the cytosol. 5,6,7,8-Tetrahydrofolate:NAD+ oxidoreductase (EC 1.5.1.3), encoded by poc:NCTC13071_02210.
- NADP + Dihydrofolate <=> NADPH + H+ + Folate in the cytosol. Dihydrofolate:NADP+ oxidoreductase (EC 1.5.1.3), encoded by poc:NCTC13071_02210.
- NADH + H+ + Dihydrofolate <=> NAD + Tetrahydrofolate in the cytosol. 5,6,7,8-Tetrahydrofolate:NAD+ oxidoreductase (EC 1.5.1.3), encoded by poc:NCTC13071_02210.
- 5-Formyltetrahydrofolate + ATP => 5-10-Methenyltetrahydrofolate + ADP + Phosphate in the cytosol. 5-Formyltetrahydrofolate Cyclo-Ligase (EC 6.3.3.2), encoded by poc:NCTC13071_02028 or lpil:LIP_0154.

Genes: poc:NCTC13071_01923, exm:U719_10860, poc:NCTC13071_02028, lpil:LIP_0154, poc:NCTC13071_02193, pru:PRU_1700, poc:NCTC13071_02210, poc:NCTC13071_01275

Subsystem: One carbon pool by folate